One subsystem of Roseburia inulinivorans DSM 16841 (cgj-tang/MAMBO_MCMC_run), a genome-scale metabolic model of Roseburia inulinivorans DSM 16841: 11 reactions and 9 genes.
The model file names no subsystems; reactions are grouped by the subsystem or pathway that their identifiers have in BiGG, VMH, KEGG or MetaCyc, so a group may be only a fragment of its pathway.

1. dihydrofolate reductase, EC 1.5.1.3
   7,8-Dihydrofolate + Nicotinamide adenine dinucleotide phosphate <=> Folate + Nicotinamide adenine dinucleotide phosphate - reduced  (cytosol)
   Genes: 0000000.0.peg.2604

2. TetrahydrofolateL-glutamate gamma-ligase (ADP-forming), EC 6.3.2.17
   ATP + L-glutamate(1-) + 5,6,7,8-Tetrahydrofolate => ADP + proton + hydrogenphosphate + Tetrahydrofolyl-[Glu](2)  (cytosol)
   Genes: 0000000.0.peg.2573 or 0000000.0.peg.85

3. 5-formethyltetrahydrofolate cyclo-ligase, EC 6.3.3.2
   5-formyltetrahydrofolate(2-) + ATP => ADP + 5,10-Methenyltetrahydrofolate + hydrogenphosphate  (cytosol)
   Genes: 0000000.0.peg.465

4. methenyltetrahydrofolate cyclohydrolase, EC 3.5.4.9
   Water + 5,10-Methenyltetrahydrofolate <=> 10-Formyltetrahydrofolate + proton  (cytosol)
   Genes: 0000000.0.peg.3385 and 0000000.0.peg.3386

5. folylpolyglutamate synthetase (10fthf), EC 6.3.2.17
   10-Formyltetrahydrofolate + ATP + 4 L-glutamate(1-) => 10-formyltetrahydrofolate-[Glu](5) + ADP + 3 Water + proton + hydrogenphosphate  (cytosol)
   Genes: 0000000.0.peg.2573 or 0000000.0.peg.85

6. methylenetetrahydrofolate dehydrogenase (NADP), EC 1.5.1.5
   5,10-Methylenetetrahydrofolate + Nicotinamide adenine dinucleotide phosphate <=> 5,10-Methenyltetrahydrofolate + Nicotinamide adenine dinucleotide phosphate - reduced  (cytosol)
   Genes: 0000000.0.peg.3385

7. Formate-tetrahydrofolate ligase, EC 6.3.2.17
   ATP + Formate + 5,6,7,8-Tetrahydrofolate => 10-Formyltetrahydrofolate + ADP + hydrogenphosphate  (cytosol)
   Genes: 0000000.0.peg.3386

8. 2-amino-4-hydroxy-6-hydroxymethyldihydropteridine diphosphokinase, EC 2.7.6.3
   2-Amino-4-hydroxy-6-hydroxymethyl-7,8-dihydropteridine + ATP => 2-Amino-4-hydroxy-6-hydroxymethyl-7,8-dihydropteridine diphosphate + AMP + proton  (cytosol)
   Genes: 0000000.0.peg.88

9. dihydropteroate synthase, EC 2.5.1.15
   2-Amino-4-hydroxy-6-hydroxymethyl-7,8-dihydropteridine diphosphate + 4-Aminobenzoate => Dihydropteroate + Diphosphate  (cytosol)
   Genes: 0000000.0.peg.87

10. methylenetetrahydrofolate reductase NADPH2, EC 1.5.1.20
   5-Methyltetrahydrofolate + Nicotinamide adenine dinucleotide phosphate <=> 2 proton + 5,10-Methylenetetrahydrofolate + Nicotinamide adenine dinucleotide phosphate - reduced  (cytosol)
   Genes: 0000000.0.peg.2520

11. 5-methyltetrahydrofolate:NAD+ oxidoreductase One carbon pool by folate / Methane metabolism EC:1.5.1.20
   5-Methyltetrahydrofolate + Nicotinamide adenine dinucleotide <=> 2 proton + 5,10-Methylenetetrahydrofolate + Nicotinamide adenine dinucleotide - reduced  (cytosol)
   Genes: 0000000.0.peg.2520

Subsystem: Folate Metabolism